L-tryptophan biosynthesis in [Ruminococcus] lactaris ATCC 29176
Subsystem of Generated by homology with MetaCyc database (JunGeng/Microbiota-D3), a genome-scale metabolic model of [Ruminococcus] lactaris ATCC 29176. It holds 6 reactions and 7 genes.

reaction | equation | compartment | EC | gene rule | PMID
ANTHRANSYN-RXN: anthranilate synthase | chorismate + L-glutamine <=> anthranilate + L-glutamate + H+ + pyruvate | system | 4.1.3.27 | trpE [WP_005610327.1] or NQ541_RS02525 [WP_005610329.1] or trpD [WP_023921994.1] | -
PRTRANS-RXN: anthranilate phosphoribosyl transferase;anthranilate phosphoribosyltransferase | N-(5-phosphoribosyl)-anthranilate + diphosphate <=> anthranilate + 5-phospho-alpha-D-ribose 1-diphosphate | system | 2.4.2.18 | NQ541_RS02525 [WP_005610329.1] or trpD [WP_023921994.1] | -
PRAISOM-RXN: phosphoribosylanthranilate isomerase | N-(5-phosphoribosyl)-anthranilate => 1-(o-carboxyphenylamino)-1'-deoxyribulose 5'-phosphate | system | 5.3.1.24 | trpC [WP_005610333.1] or NQ541_RS02540 [WP_023921995.1] | -
IGPSYN-RXN: indole-3-glycerol phosphate synthase | 1-(o-carboxyphenylamino)-1'-deoxyribulose 5'-phosphate + H+ => CO2 + (1S,2R)-1-C-(indol-3-yl)glycerol 3-phosphate + H2O | system | 4.1.1.48 | trpC [WP_005610333.1] | -
RXN0-2381: Indole-3-glycerol phosphate lyase;;indoleglycerol phosphate aldolase;indole-3-glycerol phosphate lyase | (1S,2R)-1-C-(indol-3-yl)glycerol 3-phosphate <=> D-glyceraldehyde 3-phosphate + indole | system | 4.1.2.8 | trpA [WP_005610341.1] | -
RXN0-2382: tryptophan synthase;tryptophan synthase beta subunit dimer | indole + L-serine => L-tryptophan + H2O | system | 4.2.1.122 | trpB [WP_005610338.1] | -

Genes: trpC, trpB, trpA, trpE, NQ541_RS02525, trpD, NQ541_RS02540